De Novo Triacylglycerol Biosynthesis TG(i-19:0/i-22:0/12:0) (SMP0103660, PW104700)

Organism: Mus musculus
Category: Metabolic

Description
A triglyceride (TG, triacylglycerol, TAG, or triacylglyceride) is an ester derived from glycerol and three fatty acids. Triglycerides are the main constituents of body fat in humans and other animals, as well as vegetable fat. They are also present in the blood to enable the bidirectional transference of adipose fat and blood glucose from the liver, and are a major component of human skin oils (Wikipedia). De novo biosynthesis of triglycerides is also known as the phosphatidic acid pathway, and it is mainly associated with the liver and adipose tissue. All membrane-localized enzymes are coloured dark green in the image. First, dihydroxyacetone phosphate (or glycerone phosphate) from glycolysis is used by the cytosolic enzyme glycerol-3-phosphate dehydrogenase [NAD(+)] to synthesize sn-glycerol 3-phosphate. Second, the mitochondrial outer membrane enzyme glycerol-3-phosphate acyltransferase esterifies an acyl-group to the sn-1 position of sn-glycerol 3-phosphate to form 1-acyl-sn-glycerol 3-phosphate (lysophosphatidic acid or LPA). The next three steps are localized to the endoplasmic reticulum membrane. The enzyme 1-acyl-sn-glycerol-3-phosphate acyltransferase converts LPA into phosphatidic acid (1,2-diacyl-sn-glycerol 3-phosphate) by esterifying an acyl-group to the sn-2 position of the glycerol backbone. Next, magnesium-dependent phosphatidate phosphatase catalyzes the conversion of phosphatidic acid into diacylglycerol. Last, the enzyme diacylglycerol O-acyltransferase synthesizes triacylglycerol from diacylglycerol and a fatty acyl-CoA.

Steps
1. NADH + Dihydroxyacetone phosphate + Hydrogen Ion => NAD + Glycerol 3-phosphate; catalysed by Glycerol-3-phosphate dehydrogenase [NAD(+)], cytoplasmic (Gpd1)
2. Isononadecanoyl-CoA + Glycerol 3-phosphate => Coenzyme A + LPA(i-19:0/0:0); catalysed by Glycerol-3-phosphate acyltransferase 1, mitochondrial (Gpam)
3. Transport: LPA(i-19:0/0:0) [Mitochondrial Outer Membrane] => LPA(i-19:0/0:0) [Endoplasmic Reticulum Membrane]
4. LPA(i-19:0/0:0) + Isodocosanoyl-CoA => Coenzyme A + PA(i-19:0/i-22:0); catalysed by 1-acyl-sn-glycerol-3-phosphate acyltransferase beta (Agpat2)
5. Water + PA(i-19:0/i-22:0) => DG(i-19:0/i-22:0/0:0) + Phosphate; catalysed by Phosphatidate phosphatase LPIN1 (Lpin1)
6. DG(i-19:0/i-22:0/0:0) + Lauroyl-CoA => Coenzyme A + TG(i-19:0/i-22:0/12:0); catalysed by Diacylglycerol O-acyltransferase 1 (Dgat1)

Linked pathways
Glycolysis via Dihydroxyacetone phosphate

Proteins
Diacylglycerol O-acyltransferase 1 (Dgat1, Q9Z2A7); Glycerol-3-phosphate acyltransferase 1, mitochondrial (Gpam, Q61586); Phosphatidate phosphatase LPIN1 (Lpin1, Q91ZP3); 1-acyl-sn-glycerol-3-phosphate acyltransferase beta (Agpat2, Q8K3K7); Glycerol-3-phosphate dehydrogenase [NAD(+)], cytoplasmic (Gpd1, P13707)

Metabolites
Coenzyme A; DG(i-19:0/i-22:0/0:0); Dihydroxyacetone phosphate; Glycerol 3-phosphate; Hydrogen Ion; Isodocosanoyl-CoA; Isononadecanoyl-CoA; LPA(i-19:0/0:0); Lauroyl-CoA; NAD; NADH; PA(i-19:0/i-22:0); Phosphate; TG(i-19:0/i-22:0/12:0); Water